Folate biosynthesis in Gardnerella vaginalis
Subsystem of 2702.518 (emmamglass/bacterialvaginosis_interactions), a genome-scale metabolic model of Gardnerella vaginalis. It holds 8 reactions and 5 genes.
The model file names no subsystems; reactions are grouped by the subsystem or pathway that their identifiers have in BiGG, VMH, KEGG or MetaCyc, so a group may be only a fragment of its pathway.
The model names genes by KEGG entries, such as gvh:HMPREF9231_1112. These are probably homologs, not this organism's own genes.

1. Dihydroneopterin Aldolase (rxn30368_c), EC 4.1.2.25
   Dihydroneopterin ⇌ Glycolaldehyde + 6-hydroxymethyl dihydropterin  (cytosol)
   Genes: gvh:HMPREF9231_1112

2. 2-amino-4-hydroxy-6-hydroxymethyldihydropteridine diphosphokinase (rxn30396_c), EC 2.7.6.3
   6-hydroxymethyl dihydropterin + ATP ⇌ 2-Amino-4-hydroxy-6-hydroxymethyl-7-8-dihydropteridinediphosphate + AMP + 2 H+  (cytosol)
   Genes: gvh:HMPREF9231_1112

3. Aminodeoxychorismate Synthase (rxn20499_c), EC 2.6.1.85
   L-Glutamine + Chorismate ⇌ ADC + L-Glutamate  (cytosol)
   Genes: hco:LOKO_02855 or rha:RHA1_ro06665

4. 7,8-dihydrofolate synthetase (rxn19488_c), EC 6.3.2.12, 6.3.2.17
   Dihydropteroate + ATP + L-Glutamate → ADP + Phosphate + H+ + Dihydrofolate  (cytosol)
   Genes: gvg:HMPREF0421_21186

5. Gtp 8,9-Hydrolase (rxn00302_c), EC 3.5.4.16
   H2O + GTP → Formamidopyrimidine nucleoside triphosphate + H+  (cytosol)
   Genes: ful:C4N20_06915

6. Formamidopyrimidine Nucleoside Triphosphate Amidohydrolase (rxn03419_c), EC 3.5.4.16
   H2O + Formamidopyrimidine nucleoside triphosphate ⇌ 2,5-Diaminopyrimidine nucleoside triphosphate + Formate + H+  (cytosol)
   Genes: ful:C4N20_06915

7. 2,5-Diaminopyrimidine Nucleoside Triphosphate Mutase (rxn03421_c), EC 3.5.4.16
   2,5-Diaminopyrimidine nucleoside triphosphate ⇌ 2,5-Diamino-6-(5'-triphosphoryl-3',4'-trihydroxy-2'-oxopentyl)- amino-4-oxopyrimidine  (cytosol)
   Genes: ful:C4N20_06915

8. 2-Amino-4-Hydroxy-6-(Erythro-1,2,3-Trihydroxypropyl) Dihydropteridine Triphosphate Hydrolase (rxn03174_c), EC 3.5.4.16
   2,5-Diamino-6-(5'-triphosphoryl-3',4'-trihydroxy-2'-oxopentyl)- amino-4-oxopyrimidine → 7,8-Dihydroneopterin 3'-triphosphate + H2O  (cytosol)
   Genes: ful:C4N20_06915